One subsystem of F. saccharivorans H1 (complicatedZ/CGP), a genome-scale metabolic model of an organism or community that the file does not name: 6 reactions and 5 genes.
The model file names no subsystems; reactions are grouped by the subsystem or pathway that their identifiers have in BiGG, VMH, KEGG or MetaCyc, so a group may be only a fragment of its pathway.

reaction | equation | compartment | EC | gene rule | PMID
ATP:pyridoxal 5'-phosphotransferase | ATP + Pyridoxal → ADP + Pyridoxal phosphate + H+ | cytosol | 2.7.1.35 | NOIBFMEG_00886 | -
O-Phospho-4-hydroxy-L-threonine phospho-lyase (adding water) | H2O + 4-(Phosphonooxy)-threonine → Phosphate + 4-Hydroxy-L-threonine | cytosol | 4.2.3.1 | NOIBFMEG_00449 | -
ATP:pyridoxine 5'-phosphotransferase | ATP + Pyridoxol → ADP + H+ + Pyridoxine phosphate | cytosol | 2.7.1.-, 2.7.1.35 | NOIBFMEG_00886 | -
ATP:pyridoxal 5'-phosphotransferase | ATP + PM → ADP + H+ + Pyridoxamine phosphate | cytosol | 2.7.1.35 | NOIBFMEG_00886 | -
O-Phospho-4-hydroxy-L-threonine:2-oxoglutarate aminotransferase | 2-Oxoglutarate + 4-(Phosphonooxy)-threonine ⇌ L-Glutamate + 2-Oxo-3-hydroxy-4-phosphobutanoate | cytosol | 2.6.1.52 | NOIBFMEG_01091 | -
Pyridoxal 5-phosphate synthase | L-Glutamine + Glyceraldehyde3-phosphate + D-Ribulose5-phosphate → 3 H2O + Phosphate + Pyridoxal phosphate + L-Glutamate + H+ | cytosol | - | NOIBFMEG_02677 or NOIBFMEG_02676 | -

Genes: NOIBFMEG_00886, NOIBFMEG_00449, NOIBFMEG_01091, NOIBFMEG_02677, NOIBFMEG_02676

Subsystem: Vitamin B6 metabolism